Methionine Metabolism in Pantoea dispersa
Subsystem of Pantoea.dispersa_8_model (LanCong07/maize), a genome-scale metabolic model of Pantoea dispersa. It holds 3 reactions and 1 gene.
The model file names no subsystems; reactions are grouped by the subsystem or pathway that their identifiers have in BiGG, VMH, KEGG or MetaCyc, so a group may be only a fragment of its pathway.

1. Adenosylhomocysteinase (AHCi), EC 3.3.1.1
   S-Adenosyl-L-homocysteine + H2O ⇌ Adenosine + L-Homocysteine  (cytosol)
   Rhea 21708, 21709; KEGG R00192; MetaNetX MNXR95492

2. Methionine synthase (METS), EC 2.1.1.13
   5-Methyltetrahydrofolate + L-Homocysteine → H+ + L-Methionine + 5,6,7,8-Tetrahydrofolate  (cytosol)
   Genes: bin2_SPAdes_re_assembly_contigs_fa_34
   Rhea 11172, 11173; KEGG R00946; MetaNetX MNXR101481

3. Methionine adenosyltransferase (METAT), EC 2.5.1.6
   ATP + H2O + L-Methionine → S-Adenosyl-L-methionine + Phosphate + Diphosphate  (cytosol)
   Rhea 21080, 21081; KEGG R00177; MetaNetX MNXR101407